Path2Models BMID000000140551: Zeatin biosynthesis
Organism: Thermus scotoductus (strain ATCC 700910 / SA-01)
1 reaction and 1 gene.
The model assigns no subsystems; reactions are grouped by the KEGG pathway of their KEGG reaction, so a group may be only a fragment of its pathway. Arrows are two-way because the pipeline did not curate directions.

1. delta2-isopentenyl-diphosphate:tRNA isopentenyltransferase, EC 2.5.1.75, 2.5.1.8
   Dimethylallyl diphosphate + polynucleotide <=> diphosphate(3-) + tRNA containing 6-isopentenyladenosine  (intracellular)
   Genes: TSC_c14360